# 2-Oxocarboxylic acid metabolism - Chlamydia trachomatis L2b/795
KEGG pathway ctlb01210
Organism: Chlamydia trachomatis L2b/795 (Prokaryotes > Bacteria > Chlamydiota > Chlamydia)
The steps and any description are KEGG's general ones. This genome's genes are matched to them by orthology.
Class: Pathway map

Reactions:
L-Aspartate => 4-Phospho-L-aspartate. ATP + L-Aspartate <=> ADP + 4-Phospho-L-aspartate (R00480, EC 2.7.2.4). Catalysed by aspartate kinase: L2B795_00376.
4-Phospho-L-aspartate => L-Aspartate 4-semialdehyde. L-Aspartate 4-semialdehyde + Orthophosphate + NADP+ <=> 4-Phospho-L-aspartate + NADPH + H+ (R02291, EC 1.2.1.11). Catalysed by aspartate-semialdehyde dehydrogenase: L2B795_00377.
Links 2-Oxoglutarate + L-Phenylalanine and L-Glutamate + Phenylpyruvate. L-Phenylalanine + 2-Oxoglutarate <=> Phenylpyruvate + L-Glutamate (R00694, EC 2.6.1.1). Catalysed by aspartate aminotransferase: L2B795_00670.
Links 2-Oxoglutarate + L-Tyrosine and L-Glutamate + 3-(4-Hydroxyphenyl)pyruvate. L-Tyrosine + 2-Oxoglutarate <=> 3-(4-Hydroxyphenyl)pyruvate + L-Glutamate (R00734, EC 2.6.1.1). Catalysed by aspartate aminotransferase: L2B795_00670.
2-Oxoglutarate => Succinyl-CoA. 2-Oxoglutarate + CoA + NAD+ <=> Succinyl-CoA + CO2 + NADH + H+ (R08549, EC 1.2.1.105). Catalysed by 2-oxoglutarate dehydrogenase E1 component: L2B795_00056; dihydrolipoyl dehydrogenase: L2B795_00585; 2-oxoglutarate dehydrogenase E2 component (dihydrolipoamide succinyltransferase): L2B795_00057, L2B795_00415.
2-Oxoadipate => Glutaryl-CoA. 2-Oxoadipate + CoA + NAD+ <=> Glutaryl-CoA + CO2 + NADH + H+ (R01933, EC 1.2.1.-). Catalysed by dihydrolipoyl dehydrogenase: L2B795_00585; 2-oxoglutarate dehydrogenase E2 component (dihydrolipoamide succinyltransferase): L2B795_00057, L2B795_00415.
Pyruvate => Acetyl-CoA. Pyruvate + CoA + NAD+ <=> Acetyl-CoA + CO2 + NADH + H+ (R00209, EC 1.2.1.104). Catalysed by pyruvate dehydrogenase E1 component subunit alpha: L2B795_00251; pyruvate dehydrogenase E1 component subunit beta: L2B795_00252; dihydrolipoyl dehydrogenase: L2B795_00585; pyruvate dehydrogenase E2 component (dihydrolipoyllysine-residue acetyltransferase): L2B795_00253.
3-Methyl-2-oxobutanoic acid => 2-Methylpropanoyl-CoA. 3-Methyl-2-oxobutanoic acid + CoA + NAD+ <=> 2-Methylpropanoyl-CoA + CO2 + NADH + H+ (R01210, EC 1.2.1.25). Catalysed by dihydrolipoyl dehydrogenase: L2B795_00585; 2-oxoisovalerate dehydrogenase E1 component: L2B795_00352.
(S)-3-Methyl-2-oxopentanoic acid => (S)-2-Methylbutanoyl-CoA. (S)-3-Methyl-2-oxopentanoic acid + CoA + NAD+ <=> (S)-2-Methylbutanoyl-CoA + CO2 + NADH + H+ (R03171, EC 1.2.1.25). Catalysed by dihydrolipoyl dehydrogenase: L2B795_00585; 2-oxoisovalerate dehydrogenase E1 component: L2B795_00352.
Oxaloacetate <=> L-Aspartate. L-Aspartate + 2-Oxoglutarate <=> Oxaloacetate + L-Glutamate (R00355, EC 2.6.1.1). Catalysed by aspartate aminotransferase: L2B795_00670.
4-Methyl-2-oxopentanoate => 3-Methylbutanoyl-CoA. 4-Methyl-2-oxopentanoate + CoA + NAD+ <=> 3-Methylbutanoyl-CoA + CO2 + NADH + H+ (R01651, EC 1.2.1.25). Catalysed by dihydrolipoyl dehydrogenase: L2B795_00585; 2-oxoisovalerate dehydrogenase E1 component: L2B795_00352.

Modules complete in this genome:
Citrate cycle, second carbon oxidation, 2-oxoglutarate => oxaloacetate (M00011)
Pyruvate oxidation, pyruvate => acetyl-CoA (M00307)
